Reactions with no subsystem in Saccharomyces cerevisiae S288C (part 47 of 121)
Subsystem of pcSecYeast_NG (edkerk/pcSecYeastSpecies), a genome-scale metabolic model of Saccharomyces cerevisiae S288C. It holds 21536 reactions and 874 genes.

10435. r_YJR077C_subunit_degradation
   404 H2O + 404 ATP + YJR077C_subunit => 404 H+ + 404 phosphate + 11 L-glutamate + 8 L-methionine + 30 L-alanine + 12 L-glutamine + 404 ADP + 6 L-aspartate + 39 L-glycine + 7 L-arginine + 7 L-asparagine + 28 L-serine + 3 L-cysteine + 2 L-histidine + 19 L-isoleucine + 15 L-proline + 20 L-threonine + 13 L-tyrosine + 34 L-leucine + 19 L-lysine + 22 L-phenylalanine + 17 L-valine  (cytoplasm)

10436. r_YJR095W_subunit_degradation
   418 H2O + 418 ATP + YJR095W_subunit => 418 H+ + 418 phosphate + 18 L-glutamate + 9 L-methionine + 28 L-alanine + 13 L-glutamine + 418 ADP + 5 L-aspartate + 28 L-glycine + 14 L-arginine + 13 L-asparagine + 17 L-serine + 3 L-cysteine + 7 L-histidine + 25 L-isoleucine + 17 L-proline + 21 L-threonine + L-tryptophan + 13 L-tyrosine + 27 L-leucine + 28 L-lysine + 12 L-phenylalanine + 24 L-valine  (cytoplasm)

10437. r_YJR105W_subunit_degradation
   442 H2O + 442 ATP + YJR105W_subunit => 442 H+ + 442 phosphate + 19 L-glutamate + 7 L-methionine + 41 L-alanine + 11 L-glutamine + 442 ADP + 23 L-aspartate + 27 L-glycine + 5 L-arginine + 13 L-asparagine + 22 L-serine + 3 L-cysteine + 7 L-histidine + 16 L-isoleucine + 15 L-proline + 19 L-threonine + 2 L-tryptophan + 10 L-tyrosine + 31 L-leucine + 24 L-lysine + 17 L-phenylalanine + 29 L-valine  (cytoplasm)

10438. r_YJR121W_subunit_degradation
   664 H2O + 664 ATP + YJR121W_subunit => 664 H+ + 664 phosphate + 38 L-glutamate + 9 L-methionine + 54 L-alanine + 20 L-glutamine + 664 ADP + 25 L-aspartate + 46 L-glycine + 25 L-arginine + 11 L-asparagine + 28 L-serine + L-cysteine + 7 L-histidine + 34 L-isoleucine + 25 L-proline + 37 L-threonine + L-tryptophan + 11 L-tyrosine + 48 L-leucine + 29 L-lysine + 18 L-phenylalanine + 45 L-valine  (cytoplasm)

10439. r_YJR131W_SP_degradation
   27 H2O + 27 ATP + YJR131W_sp => 27 H+ + 27 phosphate + L-methionine + 4 L-alanine + 27 ADP + L-glycine + L-asparagine + 2 L-serine + 6 L-isoleucine + L-threonine + 2 L-tyrosine + L-lysine + 2 L-valine  (cytoplasm)

10440. r_YJR139C_subunit_degradation
   466 H2O + 466 ATP + YJR139C_subunit => 466 H+ + 466 phosphate + 18 L-glutamate + 3 L-methionine + 34 L-alanine + 7 L-glutamine + 466 ADP + 22 L-aspartate + 24 L-glycine + 8 L-arginine + 14 L-asparagine + 34 L-serine + 3 L-histidine + 25 L-isoleucine + 15 L-proline + 25 L-threonine + 2 L-tryptophan + 10 L-tyrosine + 32 L-leucine + 32 L-lysine + 16 L-phenylalanine + 36 L-valine  (cytoplasm)

10441. r_YJR153W_SP_degradation
   23 H2O + 23 ATP + YJR153W_sp => 23 H+ + 23 phosphate + L-methionine + 4 L-alanine + 23 ADP + L-asparagine + 3 L-serine + L-cysteine + 3 L-isoleucine + L-threonine + 3 L-leucine + L-phenylalanine  (cytoplasm)

10442. r_YKL016C_subunit_degradation
   226 H2O + 226 ATP + YKL016C_subunit => 226 H+ + 226 phosphate + 13 L-glutamate + 5 L-methionine + 11 L-alanine + 9 L-glutamine + 226 ADP + 13 L-aspartate + 4 L-glycine + 7 L-arginine + 7 L-asparagine + 18 L-serine + 2 L-histidine + 9 L-isoleucine + 5 L-proline + 10 L-threonine + 2 L-tryptophan + 4 L-tyrosine + 16 L-leucine + 22 L-lysine + 5 L-phenylalanine + 13 L-valine  (cytoplasm)

10443. r_YKL026C_subunit_degradation
   217 H2O + 217 ATP + YKL026C_subunit => 217 H+ + 217 phosphate + 14 L-glutamate + 4 L-methionine + 3 L-alanine + 9 L-glutamine + 217 ADP + 5 L-aspartate + 9 L-glycine + 5 L-arginine + 12 L-asparagine + 9 L-serine + 6 L-cysteine + 3 L-histidine + 11 L-isoleucine + 11 L-proline + 3 L-threonine + L-tryptophan + 7 L-tyrosine + 11 L-leucine + 18 L-lysine + 14 L-phenylalanine + 13 L-valine  (cytoplasm)

10444. r_YKL029C_subunit_degradation
   869 H2O + 869 ATP + YKL029C_subunit => 869 H+ + 869 phosphate + 42 L-glutamate + 13 L-methionine + 55 L-alanine + 26 L-glutamine + 869 ADP + 35 L-aspartate + 43 L-glycine + 45 L-arginine + 28 L-asparagine + 41 L-serine + 9 L-cysteine + 17 L-histidine + 37 L-isoleucine + 39 L-proline + 45 L-threonine + 5 L-tryptophan + 20 L-tyrosine + 65 L-leucine + 36 L-lysine + 22 L-phenylalanine + 47 L-valine  (cytoplasm)

10445. r_YKL055C_subunit_degradation
   361 H2O + 361 ATP + YKL055C_subunit => 361 H+ + 361 phosphate + 17 L-glutamate + 11 L-methionine + 20 L-alanine + 13 L-glutamine + 361 ADP + 8 L-aspartate + 16 L-glycine + 16 L-arginine + 11 L-asparagine + 27 L-serine + 7 L-cysteine + 3 L-histidine + 23 L-isoleucine + 13 L-proline + 19 L-threonine + 5 L-tryptophan + 11 L-tyrosine + 22 L-leucine + 17 L-lysine + 7 L-phenylalanine + 13 L-valine  (cytoplasm)

10446. r_YKL085W_subunit_degradation
   434 H2O + 434 ATP + YKL085W_subunit => 434 H+ + 434 phosphate + 20 L-glutamate + 7 L-methionine + 30 L-alanine + 6 L-glutamine + 434 ADP + 17 L-aspartate + 28 L-glycine + 12 L-arginine + 18 L-asparagine + 25 L-serine + L-cysteine + 8 L-histidine + 23 L-isoleucine + 19 L-proline + 19 L-threonine + 3 L-tyrosine + 30 L-leucine + 27 L-lysine + 13 L-phenylalanine + 29 L-valine  (cytoplasm)

10447. r_YKL087C_subunit_degradation
   291 H2O + 291 ATP + YKL087C_subunit => 291 H+ + 291 phosphate + 13 L-glutamate + 6 L-methionine + 9 L-alanine + 11 L-glutamine + 291 ADP + 19 L-aspartate + 12 L-glycine + 13 L-arginine + 15 L-asparagine + 17 L-serine + 4 L-cysteine + 6 L-histidine + 9 L-isoleucine + 13 L-proline + 11 L-threonine + 8 L-tryptophan + 7 L-tyrosine + 15 L-leucine + 18 L-lysine + 9 L-phenylalanine + 10 L-valine  (cytoplasm)

10448. r_YKL106W_subunit_degradation
   586 H2O + 586 ATP + YKL106W_subunit => 586 H+ + 586 phosphate + 18 L-glutamate + 11 L-methionine + 20 L-alanine + 24 L-glutamine + 586 ADP + 23 L-aspartate + 27 L-glycine + 18 L-arginine + 34 L-asparagine + 32 L-serine + 8 L-cysteine + 9 L-histidine + 24 L-isoleucine + 22 L-proline + 17 L-threonine + 9 L-tryptophan + 22 L-tyrosine + 47 L-leucine + 34 L-lysine + 24 L-phenylalanine + 29 L-valine  (cytoplasm)

10449. r_YKL120W_subunit_degradation
   421 H2O + 421 ATP + YKL120W_subunit => 421 H+ + 421 phosphate + 12 L-glutamate + 10 L-methionine + 26 L-alanine + 17 L-glutamine + 421 ADP + 9 L-aspartate + 32 L-glycine + 10 L-arginine + 15 L-asparagine + 22 L-serine + 3 L-cysteine + 5 L-histidine + 30 L-isoleucine + 11 L-proline + 18 L-threonine + 2 L-tryptophan + 11 L-tyrosine + 28 L-leucine + 24 L-lysine + 14 L-phenylalanine + 26 L-valine  (cytoplasm)

10450. r_YKL132C_subunit_degradation
   559 H2O + 559 ATP + YKL132C_subunit => 559 H+ + 559 phosphate + 24 L-glutamate + 4 L-methionine + 21 L-alanine + 18 L-glutamine + 559 ADP + 22 L-aspartate + 22 L-glycine + 22 L-arginine + 24 L-asparagine + 35 L-serine + 14 L-cysteine + 9 L-histidine + 36 L-isoleucine + 17 L-proline + 29 L-threonine + 5 L-tryptophan + 12 L-tyrosine + 54 L-leucine + 23 L-lysine + 12 L-phenylalanine + 28 L-valine  (cytoplasm)

10451. r_YKL141W_subunit_degradation
   257 H2O + 257 ATP + YKL141W_subunit => 257 H+ + 257 phosphate + 6 L-glutamate + 6 L-methionine + 18 L-alanine + 5 L-glutamine + 257 ADP + L-aspartate + 14 L-glycine + 9 L-arginine + 7 L-asparagine + 19 L-serine + 5 L-histidine + 12 L-isoleucine + 5 L-proline + 16 L-threonine + 4 L-tryptophan + 9 L-tyrosine + 33 L-leucine + 13 L-lysine + 10 L-phenylalanine + 7 L-valine  (cytoplasm)

10452. r_YKL148C_subunit_degradation
   832 H2O + 832 ATP + YKL148C_subunit => 832 H+ + 832 phosphate + 38 L-glutamate + 16 L-methionine + 61 L-alanine + 19 L-glutamine + 832 ADP + 36 L-aspartate + 58 L-glycine + 39 L-arginine + 23 L-asparagine + 40 L-serine + 11 L-cysteine + 26 L-histidine + 31 L-isoleucine + 23 L-proline + 48 L-threonine + 7 L-tryptophan + 21 L-tyrosine + 51 L-leucine + 34 L-lysine + 19 L-phenylalanine + 40 L-valine  (cytoplasm)

10453. r_YKL150W_subunit_degradation
   392 H2O + 392 ATP + YKL150W_subunit => 392 H+ + 392 phosphate + 15 L-glutamate + 6 L-methionine + 15 L-alanine + 12 L-glutamine + 392 ADP + 20 L-aspartate + 20 L-glycine + 7 L-arginine + 16 L-asparagine + 22 L-serine + L-cysteine + 10 L-histidine + 15 L-isoleucine + 19 L-proline + 15 L-threonine + 3 L-tryptophan + 9 L-tyrosine + 26 L-leucine + 31 L-lysine + 23 L-phenylalanine + 18 L-valine  (cytoplasm)

10454. r_YKL165C_SP_degradation
   27 H2O + 27 ATP + YKL165C_sp => 27 H+ + 27 phosphate + L-methionine + L-alanine + 27 ADP + L-glycine + L-arginine + L-asparagine + L-histidine + 3 L-threonine + L-tryptophan + L-tyrosine + 5 L-leucine + L-lysine + 2 L-phenylalanine + 2 L-valine  (cytoplasm)

10455. r_YKL188C_SP_degradation
   27 H2O + 27 ATP + YKL188C_sp => 27 H+ + 27 phosphate + L-methionine + 2 L-alanine + L-glutamine + 27 ADP + 2 L-arginine + L-asparagine + 4 L-serine + L-histidine + L-isoleucine + L-threonine + 2 L-tyrosine + 2 L-leucine + L-lysine + L-phenylalanine + L-valine  (cytoplasm)

10456. r_YKL192C_subunit_degradation
   162 H2O + 162 ATP + YKL192C_subunit => 162 H+ + 162 phosphate + 7 L-glutamate + 4 L-methionine + 10 L-alanine + 5 L-glutamine + 162 ADP + 12 L-aspartate + 3 L-glycine + 8 L-arginine + 7 L-asparagine + 15 L-serine + L-cysteine + L-histidine + 11 L-isoleucine + 4 L-proline + 5 L-threonine + 3 L-tyrosine + 8 L-leucine + 6 L-lysine + 5 L-phenylalanine + 11 L-valine  (cytoplasm)

10457. r_YKL194C_subunit_degradation
   600 H2O + 600 ATP + YKL194C_subunit => 600 H+ + 600 phosphate + 31 L-glutamate + 15 L-methionine + 20 L-alanine + 19 L-glutamine + 600 ADP + 28 L-aspartate + 22 L-glycine + 23 L-arginine + 29 L-asparagine + 28 L-serine + 5 L-cysteine + 12 L-histidine + 29 L-isoleucine + 23 L-proline + 20 L-threonine + 10 L-tryptophan + 15 L-tyrosine + 42 L-leucine + 41 L-lysine + 31 L-phenylalanine + 20 L-valine  (cytoplasm)

10458. r_YKL220C_SP_degradation
   29 H2O + 29 ATP + YKL220C_sp => 29 H+ + 29 phosphate + L-methionine + 4 L-alanine + 29 ADP + L-glycine + L-arginine + 4 L-serine + L-cysteine + L-histidine + 2 L-isoleucine + L-proline + L-threonine + L-tryptophan + 4 L-leucine + L-phenylalanine  (cytoplasm)

10459. r_YKR009C_subunit_degradation
   1170 H2O + 1170 ATP + YKR009C_subunit => 1170 H+ + 1170 phosphate + 51 L-glutamate + 13 L-methionine + 79 L-alanine + 28 L-glutamine + 1170 ADP + 39 L-aspartate + 72 L-glycine + 28 L-arginine + 49 L-asparagine + 58 L-serine + 6 L-cysteine + 18 L-histidine + 56 L-isoleucine + 39 L-proline + 56 L-threonine + 10 L-tryptophan + 29 L-tyrosine + 77 L-leucine + 77 L-lysine + 45 L-phenylalanine + 71 L-valine  (cytoplasm)

10460. r_YKR043C_subunit_degradation
   352 H2O + 352 ATP + YKR043C_subunit => 352 H+ + 352 phosphate + 22 L-glutamate + 5 L-methionine + 13 L-alanine + 13 L-glutamine + 352 ADP + 18 L-aspartate + 21 L-glycine + 22 L-arginine + 10 L-asparagine + 15 L-serine + 4 L-cysteine + 9 L-histidine + 17 L-isoleucine + 14 L-proline + 14 L-threonine + 5 L-tryptophan + 10 L-tyrosine + 26 L-leucine + 10 L-lysine + 8 L-phenylalanine + 16 L-valine  (cytoplasm)

10461. r_YKR052C_subunit_degradation
   395 H2O + 395 ATP + YKR052C_subunit => 395 H+ + 395 phosphate + 14 L-glutamate + 14 L-methionine + 38 L-alanine + 12 L-glutamine + 395 ADP + 8 L-aspartate + 19 L-glycine + 9 L-arginine + 14 L-asparagine + 22 L-serine + 6 L-cysteine + 8 L-histidine + 23 L-isoleucine + 14 L-proline + 22 L-threonine + 5 L-tryptophan + 10 L-tyrosine + 25 L-leucine + 15 L-lysine + 15 L-phenylalanine + 12 L-valine  (cytoplasm)

10462. r_YKR058W_SP_degradation
   27 H2O + 27 ATP + YKR058W_sp => 27 H+ + 27 phosphate + L-methionine + 3 L-alanine + 27 ADP + L-aspartate + L-glycine + L-serine + L-isoleucine + L-proline + L-threonine + 3 L-tyrosine + 4 L-leucine + 2 L-lysine + L-phenylalanine + L-valine  (cytoplasm)

10463. r_YKR061W_SP_degradation
   27 H2O + 27 ATP + YKR061W_sp => 27 H+ + 27 phosphate + L-methionine + 2 L-glutamine + 27 ADP + L-serine + L-cysteine + L-isoleucine + L-threonine + 5 L-leucine + 3 L-lysine + 3 L-phenylalanine + 3 L-valine  (cytoplasm)

10464. r_YKR066C_subunit_degradation
   469 H2O + 469 ATP + YKR066C_subunit => 469 H+ + 469 phosphate + 20 L-glutamate + 7 L-methionine + 33 L-alanine + 11 L-glutamine + 469 ADP + 25 L-aspartate + 30 L-glycine + 14 L-arginine + 23 L-asparagine + 26 L-serine + L-cysteine + 8 L-histidine + 9 L-isoleucine + 18 L-proline + 20 L-threonine + 9 L-tryptophan + 16 L-tyrosine + 31 L-leucine + 26 L-lysine + 20 L-phenylalanine + 15 L-valine  (cytoplasm)

10465. r_YKR072C_subunit_degradation
   730 H2O + 730 ATP + YKR072C_subunit => 730 H+ + 730 phosphate + 39 L-glutamate + 17 L-methionine + 28 L-alanine + 28 L-glutamine + 730 ADP + 64 L-aspartate + 23 L-glycine + 18 L-arginine + 35 L-asparagine + 49 L-serine + 3 L-cysteine + 8 L-histidine + 37 L-isoleucine + 37 L-proline + 45 L-threonine + 7 L-tryptophan + 6 L-tyrosine + 35 L-leucine + 45 L-lysine + 8 L-phenylalanine + 31 L-valine  (cytoplasm)

10466. r_YLL001W_subunit_degradation
   984 H2O + 984 ATP + YLL001W_subunit => 984 H+ + 984 phosphate + 54 L-glutamate + 12 L-methionine + 32 L-alanine + 28 L-glutamine + 984 ADP + 57 L-aspartate + 41 L-glycine + 38 L-arginine + 44 L-asparagine + 59 L-serine + 10 L-cysteine + 9 L-histidine + 60 L-isoleucine + 34 L-proline + 43 L-threonine + L-tryptophan + 22 L-tyrosine + 91 L-leucine + 57 L-lysine + 22 L-phenylalanine + 44 L-valine  (cytoplasm)

10467. r_YLL012W_subunit_degradation
   744 H2O + 744 ATP + YLL012W_subunit => 744 H+ + 744 phosphate + 38 L-glutamate + 12 L-methionine + 27 L-alanine + 14 L-glutamine + 744 ADP + 34 L-aspartate + 23 L-glycine + 23 L-arginine + 37 L-asparagine + 41 L-serine + 7 L-cysteine + 21 L-histidine + 31 L-isoleucine + 23 L-proline + 30 L-threonine + 13 L-tryptophan + 21 L-tyrosine + 58 L-leucine + 40 L-lysine + 39 L-phenylalanine + 42 L-valine  (cytoplasm)

10468. r_YLL041C_subunit_degradation
   345 H2O + 345 ATP + YLL041C_subunit => 345 H+ + 345 phosphate + 9 L-glutamate + 10 L-methionine + 19 L-alanine + 14 L-glutamine + 345 ADP + 14 L-aspartate + 11 L-glycine + 15 L-arginine + 12 L-asparagine + 17 L-serine + 15 L-cysteine + 4 L-histidine + 14 L-isoleucine + 14 L-proline + 18 L-threonine + 4 L-tryptophan + 11 L-tyrosine + 29 L-leucine + 21 L-lysine + 7 L-phenylalanine + 9 L-valine  (cytoplasm)

10469. r_YLL051C_SP_degradation
   22 H2O + 22 ATP + YLL051C_sp => 22 H+ + 22 phosphate + L-methionine + L-alanine + 22 ADP + L-arginine + L-serine + L-histidine + L-isoleucine + 3 L-threonine + L-tryptophan + 5 L-leucine + L-lysine + L-phenylalanine  (cytoplasm)

10470. r_YLL053C_SP_degradation
   27 H2O + 27 ATP + YLL053C_sp => 27 H+ + 27 phosphate + 3 L-methionine + 6 L-alanine + L-glutamine + 27 ADP + 3 L-glycine + L-serine + 2 L-isoleucine + 2 L-proline + L-threonine + L-tryptophan + L-phenylalanine  (cytoplasm)

10471. r_YLL060C_subunit_degradation
   302 H2O + 302 ATP + YLL060C_subunit => 302 H+ + 302 phosphate + 18 L-glutamate + 10 L-methionine + 18 L-alanine + 7 L-glutamine + 302 ADP + 10 L-aspartate + 17 L-glycine + 13 L-arginine + 7 L-asparagine + 10 L-serine + 2 L-cysteine + 6 L-histidine + 14 L-isoleucine + 13 L-proline + 12 L-threonine + 3 L-tryptophan + 10 L-tyrosine + 24 L-leucine + 18 L-lysine + 7 L-phenylalanine + 15 L-valine  (cytoplasm)

10472. r_YLR020C_SP_degradation
   27 H2O + 27 ATP + YLR020C_sp => 27 H+ + 27 phosphate + L-glutamate + L-methionine + L-alanine + L-glutamine + 27 ADP + L-aspartate + L-arginine + L-asparagine + 2 L-serine + 2 L-isoleucine + L-threonine + 2 L-leucine + L-lysine + L-phenylalanine + 5 L-valine  (cytoplasm)

10473. r_YLR057W_SP_degradation
   27 H2O + 27 ATP + YLR057W_sp => 27 H+ + 27 phosphate + L-methionine + L-alanine + 27 ADP + 4 L-arginine + 3 L-serine + L-isoleucine + L-tyrosine + 5 L-leucine + 2 L-phenylalanine + 3 L-valine  (cytoplasm)

10474. r_YLR089C_subunit_degradation
   769 H2O + 769 ATP + YLR089C_subunit => 769 H+ + 769 phosphate + 48 L-glutamate + 11 L-methionine + 38 L-alanine + 32 L-glutamine + 769 ADP + 18 L-aspartate + 34 L-glycine + 26 L-arginine + 26 L-asparagine + 51 L-serine + 6 L-cysteine + 18 L-histidine + 35 L-isoleucine + 34 L-proline + 35 L-threonine + 4 L-tryptophan + 21 L-tyrosine + 60 L-leucine + 36 L-lysine + 25 L-phenylalanine + 35 L-valine  (cytoplasm)

10475. r_YLR130C_SP_degradation
   27 H2O + 27 ATP + YLR130C_sp => 27 H+ + 27 phosphate + L-methionine + 2 L-alanine + L-glutamine + 27 ADP + 4 L-aspartate + L-glycine + L-arginine + 2 L-asparagine + 2 L-serine + L-cysteine + L-isoleucine + L-threonine + L-tyrosine + L-leucine + 2 L-valine  (cytoplasm)

10476. r_YLR142W_subunit_degradation
   618 H2O + 618 ATP + YLR142W_subunit => 618 H+ + 618 phosphate + 24 L-glutamate + 9 L-methionine + 24 L-alanine + 20 L-glutamine + 618 ADP + 19 L-aspartate + 27 L-glycine + 15 L-arginine + 37 L-asparagine + 40 L-serine + 5 L-cysteine + 9 L-histidine + 43 L-isoleucine + 25 L-proline + 24 L-threonine + 3 L-tryptophan + 19 L-tyrosine + 54 L-leucine + 37 L-lysine + 17 L-phenylalanine + 26 L-valine  (cytoplasm)

10477. r_YLR151C_subunit_degradation
   442 H2O + 442 ATP + YLR151C_subunit => 442 H+ + 442 phosphate + 28 L-glutamate + 14 L-methionine + 8 L-alanine + 7 L-glutamine + 442 ADP + 22 L-aspartate + 23 L-glycine + 19 L-arginine + 14 L-asparagine + 24 L-serine + 5 L-cysteine + 11 L-histidine + 20 L-isoleucine + 14 L-proline + 9 L-threonine + 7 L-tryptophan + 14 L-tyrosine + 41 L-leucine + 26 L-lysine + 18 L-phenylalanine + 17 L-valine  (cytoplasm)

10478. r_YLR155C_SP_degradation
   32 H2O + 32 ATP + YLR155C_sp => 32 H+ + 32 phosphate + 2 L-methionine + 2 L-alanine + 32 ADP + L-glycine + 2 L-arginine + L-asparagine + 4 L-serine + L-isoleucine + L-proline + L-threonine + 7 L-leucine + L-lysine + L-phenylalanine + L-valine  (cytoplasm)

10479. r_YLR157C_SP_degradation
   32 H2O + 32 ATP + YLR157C_sp => 32 H+ + 32 phosphate + 2 L-methionine + 2 L-alanine + 32 ADP + L-glycine + 2 L-arginine + L-asparagine + 4 L-serine + L-isoleucine + L-proline + L-threonine + 7 L-leucine + L-lysine + L-phenylalanine + L-valine  (cytoplasm)

10480. r_YLR158C_SP_degradation
   32 H2O + 32 ATP + YLR158C_sp => 32 H+ + 32 phosphate + 2 L-methionine + 2 L-alanine + 32 ADP + L-glycine + 2 L-arginine + L-asparagine + 4 L-serine + L-isoleucine + L-proline + L-threonine + 7 L-leucine + L-lysine + L-phenylalanine + L-valine  (cytoplasm)

10481. r_YLR160C_SP_degradation
   32 H2O + 32 ATP + YLR160C_sp => 32 H+ + 32 phosphate + 2 L-methionine + 2 L-alanine + 32 ADP + L-glycine + 2 L-arginine + L-asparagine + 4 L-serine + L-isoleucine + L-proline + L-threonine + 7 L-leucine + L-lysine + L-phenylalanine + L-valine  (cytoplasm)

10482. r_YLR164W_subunit_degradation
   218 H2O + 218 ATP + YLR164W_subunit => 218 H+ + 218 phosphate + 6 L-glutamate + 4 L-methionine + 9 L-alanine + 5 L-glutamine + 218 ADP + 4 L-aspartate + 12 L-glycine + 7 L-arginine + 2 L-asparagine + 20 L-serine + 3 L-cysteine + 6 L-histidine + 13 L-isoleucine + 11 L-proline + 9 L-threonine + 2 L-tryptophan + 7 L-tyrosine + 20 L-leucine + 10 L-lysine + 9 L-phenylalanine + 10 L-valine  (cytoplasm)

10483. r_YLR201C_subunit_degradation
   338 H2O + 338 ATP + YLR201C_subunit => 338 H+ + 338 phosphate + 18 L-glutamate + 10 L-methionine + 13 L-alanine + 7 L-glutamine + 338 ADP + 9 L-aspartate + 11 L-glycine + 12 L-arginine + 10 L-asparagine + 27 L-serine + 2 L-cysteine + 12 L-histidine + 14 L-isoleucine + 14 L-proline + 13 L-threonine + 2 L-tryptophan + 13 L-tyrosine + 30 L-leucine + 19 L-lysine + 14 L-phenylalanine + 11 L-valine  (cytoplasm)

10484. r_YLR214W_SP_degradation
   28 H2O + 28 ATP + YLR214W_sp => 28 H+ + 28 phosphate + L-methionine + 2 L-alanine + L-glutamine + 28 ADP + 2 L-arginine + 3 L-serine + L-cysteine + L-isoleucine + 2 L-threonine + 2 L-leucine + 4 L-phenylalanine + 3 L-valine  (cytoplasm)

10485. r_YLR239C_subunit_degradation
   426 H2O + 426 ATP + YLR239C_subunit => 426 H+ + 426 phosphate + 18 L-glutamate + 13 L-methionine + 15 L-alanine + 19 L-glutamine + 426 ADP + 17 L-aspartate + 14 L-glycine + 17 L-arginine + 17 L-asparagine + 17 L-serine + 8 L-cysteine + 5 L-histidine + 29 L-isoleucine + 15 L-proline + 30 L-threonine + L-tryptophan + 6 L-tyrosine + 23 L-leucine + 30 L-lysine + 13 L-phenylalanine + 22 L-valine  (cytoplasm)

10486. r_YLR245C_subunit_degradation
   184 H2O + 184 ATP + YLR245C_subunit => 184 H+ + 184 phosphate + 8 L-glutamate + 9 L-methionine + 10 L-alanine + 4 L-glutamine + 184 ADP + 5 L-aspartate + 11 L-glycine + 7 L-arginine + 8 L-asparagine + 14 L-serine + 9 L-cysteine + 3 L-histidine + 8 L-isoleucine + 5 L-proline + 4 L-threonine + L-tryptophan + 3 L-tyrosine + 10 L-leucine + 6 L-lysine + 6 L-phenylalanine + 12 L-valine  (cytoplasm)

10487. r_YLR258W_subunit_degradation
   916 H2O + 916 ATP + YLR258W_subunit => 916 H+ + 916 phosphate + 44 L-glutamate + 15 L-methionine + 52 L-alanine + 20 L-glutamine + 916 ADP + 52 L-aspartate + 46 L-glycine + 44 L-arginine + 36 L-asparagine + 35 L-serine + 7 L-cysteine + 24 L-histidine + 34 L-isoleucine + 31 L-proline + 34 L-threonine + 8 L-tryptophan + 29 L-tyrosine + 70 L-leucine + 37 L-lysine + 36 L-phenylalanine + 52 L-valine  (cytoplasm)

10488. r_YLR284C_subunit_degradation
   364 H2O + 364 ATP + YLR284C_subunit => 364 H+ + 364 phosphate + 18 L-glutamate + 7 L-methionine + 17 L-alanine + 6 L-glutamine + 364 ADP + 13 L-aspartate + 18 L-glycine + 11 L-arginine + 22 L-asparagine + 21 L-serine + 6 L-cysteine + 4 L-histidine + 18 L-isoleucine + 10 L-proline + 10 L-threonine + 2 L-tryptophan + 13 L-tyrosine + 30 L-leucine + 23 L-lysine + 17 L-phenylalanine + 15 L-valine  (cytoplasm)

10489. r_YLR286C_SP_degradation
   26 H2O + 26 ATP + YLR286C_sp => 26 H+ + 26 phosphate + L-methionine + L-alanine + L-glutamine + 26 ADP + L-aspartate + L-serine + 2 L-isoleucine + L-proline + 2 L-threonine + L-tyrosine + 7 L-leucine + 2 L-phenylalanine  (cytoplasm)

10490. r_YLR295C_subunit_degradation
   161 H2O + 161 ATP + YLR295C_subunit => 161 H+ + 161 phosphate + 17 L-glutamate + 2 L-methionine + 9 L-alanine + 5 L-glutamine + 161 ADP + 6 L-aspartate + 3 L-glycine + 6 L-arginine + 8 L-asparagine + 7 L-serine + L-cysteine + 2 L-histidine + 5 L-isoleucine + 10 L-proline + 8 L-threonine + 2 L-tryptophan + 3 L-tyrosine + 16 L-leucine + 7 L-lysine + 2 L-phenylalanine + 6 L-valine  (cytoplasm)

10491. r_YLR299W_SP_degradation
   27 H2O + 27 ATP + YLR299W_sp => 27 H+ + 27 phosphate + L-methionine + 27 ADP + L-arginine + 2 L-asparagine + 2 L-cysteine + L-histidine + 2 L-isoleucine + L-proline + 2 L-threonine + 4 L-leucine + 2 L-lysine + 2 L-phenylalanine + L-valine  (cytoplasm)

10492. r_YLR300W_SP_degradation
   24 H2O + 24 ATP + YLR300W_sp => 24 H+ + 24 phosphate + L-methionine + L-alanine + 24 ADP + 3 L-serine + L-cysteine + 3 L-threonine + 7 L-leucine + L-lysine + 2 L-valine  (cytoplasm)

10493. r_YLR307W_SP_degradation
   31 H2O + 31 ATP + YLR307W_sp => 31 H+ + 31 phosphate + L-methionine + 3 L-alanine + 2 L-glutamine + 31 ADP + L-glycine + 2 L-asparagine + L-serine + L-cysteine + 2 L-isoleucine + L-threonine + 3 L-leucine + 2 L-lysine + 4 L-phenylalanine + L-valine  (cytoplasm)

10494. r_YLR308W_SP_degradation
   32 H2O + 32 ATP + YLR308W_sp => 32 H+ + 32 phosphate + L-methionine + 2 L-alanine + 3 L-glutamine + 32 ADP + L-aspartate + L-glycine + L-arginine + L-asparagine + L-serine + 2 L-cysteine + L-histidine + 4 L-isoleucine + L-threonine + 4 L-leucine + L-phenylalanine + L-valine  (cytoplasm)

10495. r_YLR328W_subunit_degradation
   521 H2O + 521 ATP + YLR328W_subunit => 521 H+ + 521 phosphate + 28 L-glutamate + 10 L-methionine + 21 L-alanine + 15 L-glutamine + 521 ADP + 28 L-aspartate + 19 L-glycine + 25 L-arginine + 14 L-asparagine + 33 L-serine + 4 L-cysteine + 21 L-histidine + 30 L-isoleucine + 26 L-proline + 15 L-threonine + 3 L-tryptophan + 16 L-tyrosine + 34 L-leucine + 25 L-lysine + 11 L-phenylalanine + 24 L-valine  (cytoplasm)

10496. r_YLR342W_subunit_degradation
   2438 H2O + 2438 ATP + YLR342W_subunit => 2438 H+ + 2438 phosphate + 100 L-glutamate + 56 L-methionine + 138 L-alanine + 80 L-glutamine + 2438 ADP + 89 L-aspartate + 118 L-glycine + 102 L-arginine + 77 L-asparagine + 114 L-serine + 33 L-cysteine + 43 L-histidine + 134 L-isoleucine + 86 L-proline + 102 L-threonine + 37 L-tryptophan + 99 L-tyrosine + 175 L-leucine + 82 L-lysine + 115 L-phenylalanine + 97 L-valine  (cytoplasm)

10497. r_YLR348C_subunit_degradation
   387 H2O + 387 ATP + YLR348C_subunit => 387 H+ + 387 phosphate + 10 L-glutamate + 15 L-methionine + 30 L-alanine + 7 L-glutamine + 387 ADP + 12 L-aspartate + 24 L-glycine + 15 L-arginine + 14 L-asparagine + 15 L-serine + 3 L-cysteine + 4 L-histidine + 13 L-isoleucine + 14 L-proline + 20 L-threonine + 4 L-tryptophan + 13 L-tyrosine + 31 L-leucine + 21 L-lysine + 14 L-phenylalanine + 20 L-valine  (cytoplasm)

10498. r_YLR354C_subunit_degradation
   435 H2O + 435 ATP + YLR354C_subunit => 435 H+ + 435 phosphate + 27 L-glutamate + 5 L-methionine + 31 L-alanine + 12 L-glutamine + 435 ADP + 21 L-aspartate + 19 L-glycine + 10 L-arginine + 9 L-asparagine + 25 L-serine + 2 L-cysteine + 3 L-histidine + 24 L-isoleucine + 11 L-proline + 21 L-threonine + 2 L-tryptophan + 11 L-tyrosine + 27 L-leucine + 36 L-lysine + 14 L-phenylalanine + 26 L-valine  (cytoplasm)

10499. r_YLR355C_subunit_degradation
   513 H2O + 513 ATP + YLR355C_subunit => 513 H+ + 513 phosphate + 26 L-glutamate + 9 L-methionine + 33 L-alanine + 12 L-glutamine + 513 ADP + 20 L-aspartate + 34 L-glycine + 26 L-arginine + 18 L-asparagine + 22 L-serine + 3 L-cysteine + 5 L-histidine + 18 L-isoleucine + 16 L-proline + 26 L-threonine + 7 L-tryptophan + 19 L-tyrosine + 34 L-leucine + 28 L-lysine + 16 L-phenylalanine + 24 L-valine  (cytoplasm)

10500. r_YLR382C_subunit_degradation
   1162 H2O + 1162 ATP + YLR382C_subunit => 1162 H+ + 1162 phosphate + 56 L-glutamate + 25 L-methionine + 49 L-alanine + 34 L-glutamine + 1162 ADP + 51 L-aspartate + 47 L-glycine + 35 L-arginine + 47 L-asparagine + 59 L-serine + 12 L-cysteine + 16 L-histidine + 60 L-isoleucine + 54 L-proline + 46 L-threonine + 19 L-tryptophan + 27 L-tyrosine + 71 L-leucine + 80 L-lysine + 46 L-phenylalanine + 61 L-valine  (cytoplasm)

10501. r_YLR393W_subunit_degradation
   362 H2O + 362 ATP + YLR393W_subunit => 362 H+ + 362 phosphate + 15 L-glutamate + 8 L-methionine + 19 L-alanine + 15 L-glutamine + 362 ADP + 14 L-aspartate + 13 L-glycine + 15 L-arginine + 11 L-asparagine + 23 L-serine + 3 L-cysteine + 3 L-histidine + 10 L-isoleucine + 11 L-proline + 16 L-threonine + 6 L-tryptophan + 9 L-tyrosine + 25 L-leucine + 27 L-lysine + 19 L-phenylalanine + 18 L-valine  (cytoplasm)

10502. r_YLR395C_subunit_degradation
   101 H2O + 101 ATP + YLR395C_subunit => 101 H+ + 101 phosphate + L-glutamate + 5 L-methionine + 6 L-alanine + 3 L-glutamine + 101 ADP + L-aspartate + 5 L-glycine + 5 L-arginine + 2 L-asparagine + 5 L-serine + 2 L-cysteine + 2 L-histidine + 6 L-isoleucine + 4 L-proline + 4 L-threonine + 3 L-tyrosine + 3 L-leucine + 8 L-lysine + 8 L-phenylalanine + 6 L-valine  (cytoplasm)

10503. r_YLR420W_subunit_degradation
   473 H2O + 473 ATP + YLR420W_subunit => 473 H+ + 473 phosphate + 22 L-glutamate + 7 L-methionine + 33 L-alanine + 12 L-glutamine + 473 ADP + 23 L-aspartate + 18 L-glycine + 6 L-arginine + 17 L-asparagine + 22 L-serine + 6 L-cysteine + 12 L-histidine + 25 L-isoleucine + 23 L-proline + 16 L-threonine + 3 L-tryptophan + 10 L-tyrosine + 29 L-leucine + 33 L-lysine + 19 L-phenylalanine + 29 L-valine  (cytoplasm)

10504. r_YLR450W_SP_degradation
   27 H2O + 27 ATP + YLR450W_sp => 27 H+ + 27 phosphate + L-methionine + 2 L-alanine + 27 ADP + L-arginine + L-serine + L-cysteine + L-histidine + L-isoleucine + 2 L-proline + 2 L-threonine + 3 L-leucine + 2 L-lysine + 2 L-phenylalanine + 2 L-valine  (cytoplasm)

10505. r_YML004C_subunit_degradation
   423 H2O + 423 ATP + YML004C_subunit => 423 H+ + 423 phosphate + 26 L-glutamate + 6 L-methionine + 11 L-alanine + 8 L-glutamine + 423 ADP + 18 L-aspartate + 26 L-glycine + 12 L-arginine + 21 L-asparagine + 23 L-serine + 7 L-cysteine + 13 L-histidine + 18 L-isoleucine + 17 L-proline + 17 L-threonine + 4 L-tryptophan + 14 L-tyrosine + 25 L-leucine + 28 L-lysine + 19 L-phenylalanine + 14 L-valine  (cytoplasm)

10506. r_YML008C_subunit_degradation
   497 H2O + 497 ATP + YML008C_subunit => 497 H+ + 497 phosphate + 33 L-glutamate + 12 L-methionine + 36 L-alanine + 12 L-glutamine + 497 ADP + 23 L-aspartate + 29 L-glycine + 17 L-arginine + 19 L-asparagine + 18 L-serine + 4 L-cysteine + 8 L-histidine + 12 L-isoleucine + 11 L-proline + 22 L-threonine + 5 L-tryptophan + 23 L-tyrosine + 27 L-leucine + 30 L-lysine + 19 L-phenylalanine + 24 L-valine  (cytoplasm)

10507. r_YML042W_subunit_degradation
   871 H2O + 871 ATP + YML042W_subunit => 871 H+ + 871 phosphate + 36 L-glutamate + 19 L-methionine + 32 L-alanine + 34 L-glutamine + 871 ADP + 39 L-aspartate + 31 L-glycine + 25 L-arginine + 44 L-asparagine + 56 L-serine + 7 L-cysteine + 20 L-histidine + 38 L-isoleucine + 35 L-proline + 33 L-threonine + 11 L-tryptophan + 29 L-tyrosine + 61 L-leucine + 54 L-lysine + 37 L-phenylalanine + 30 L-valine  (cytoplasm)

10508. r_YML054C_subunit_degradation
   768 H2O + 768 ATP + YML054C_subunit => 768 H+ + 768 phosphate + 39 L-glutamate + 11 L-methionine + 45 L-alanine + 19 L-glutamine + 768 ADP + 36 L-aspartate + 38 L-glycine + 26 L-arginine + 27 L-asparagine + 36 L-serine + 8 L-cysteine + 9 L-histidine + 34 L-isoleucine + 34 L-proline + 30 L-threonine + 6 L-tryptophan + 19 L-tyrosine + 59 L-leucine + 55 L-lysine + 15 L-phenylalanine + 46 L-valine  (cytoplasm)

10509. r_YML075C_SP_degradation
   27 H2O + 27 ATP + YML075C_sp => 27 H+ + 27 phosphate + 2 L-methionine + 2 L-alanine + L-glutamine + 27 ADP + L-glycine + L-arginine + L-serine + L-isoleucine + 3 L-proline + L-tyrosine + 2 L-leucine + 3 L-lysine + 2 L-phenylalanine + L-valine  (cytoplasm)

10510. r_YML081C_A_subunit_degradation
   76 H2O + 76 ATP + YML081C_A_subunit => 76 H+ + 76 phosphate + 2 L-glutamate + 3 L-methionine + 6 L-alanine + 76 ADP + 3 L-aspartate + 4 L-glycine + 3 L-arginine + 3 L-asparagine + 3 L-serine + 2 L-isoleucine + 5 L-proline + 2 L-threonine + L-tryptophan + 3 L-tyrosine + 3 L-leucine + 6 L-lysine + 6 L-phenylalanine + 5 L-valine  (cytoplasm)

10511. r_YML082W_subunit_degradation
   843 H2O + 843 ATP + YML082W_subunit => 843 H+ + 843 phosphate + 64 L-glutamate + 13 L-methionine + 34 L-alanine + 20 L-glutamine + 843 ADP + 36 L-aspartate + 38 L-glycine + 32 L-arginine + 29 L-asparagine + 45 L-serine + 12 L-cysteine + 16 L-histidine + 43 L-isoleucine + 26 L-proline + 32 L-threonine + 6 L-tryptophan + 27 L-tyrosine + 63 L-leucine + 43 L-lysine + 35 L-phenylalanine + 36 L-valine  (cytoplasm)

10512. r_YML086C_subunit_degradation
   683 H2O + 683 ATP + YML086C_subunit => 683 H+ + 683 phosphate + 31 L-glutamate + 11 L-methionine + 27 L-alanine + 15 L-glutamine + 683 ADP + 27 L-aspartate + 35 L-glycine + 20 L-arginine + 31 L-asparagine + 42 L-serine + 8 L-cysteine + 9 L-histidine + 29 L-isoleucine + 27 L-proline + 35 L-threonine + 15 L-tryptophan + 20 L-tyrosine + 43 L-leucine + 35 L-lysine + 28 L-phenylalanine + 39 L-valine  (cytoplasm)

10513. r_YML106W_subunit_degradation
   293 H2O + 293 ATP + YML106W_subunit => 293 H+ + 293 phosphate + 16 L-glutamate + 4 L-methionine + 22 L-alanine + 10 L-glutamine + 293 ADP + 9 L-aspartate + 19 L-glycine + 6 L-arginine + 9 L-asparagine + 16 L-serine + 2 L-cysteine + 2 L-histidine + 27 L-isoleucine + 5 L-proline + 10 L-threonine + 9 L-tyrosine + 21 L-leucine + 17 L-lysine + 11 L-phenylalanine + 12 L-valine  (cytoplasm)

10514. r_YML110C_subunit_degradation
   399 H2O + 399 ATP + YML110C_subunit => 399 H+ + 399 phosphate + 20 L-glutamate + 11 L-methionine + 17 L-alanine + 10 L-glutamine + 399 ADP + 21 L-aspartate + 21 L-glycine + 14 L-arginine + 13 L-asparagine + 28 L-serine + 4 L-cysteine + 6 L-histidine + 20 L-isoleucine + 11 L-proline + 13 L-threonine + 3 L-tryptophan + 11 L-tyrosine + 24 L-leucine + 24 L-lysine + 18 L-phenylalanine + 19 L-valine  (cytoplasm)

10515. r_YML120C_subunit_degradation
   666 H2O + 666 ATP + YML120C_subunit => 666 H+ + 666 phosphate + 31 L-glutamate + 7 L-methionine + 41 L-alanine + 15 L-glutamine + 666 ADP + 20 L-aspartate + 33 L-glycine + 22 L-arginine + 29 L-asparagine + 36 L-serine + 11 L-histidine + 34 L-isoleucine + 26 L-proline + 31 L-threonine + 4 L-tryptophan + 18 L-tyrosine + 56 L-leucine + 43 L-lysine + 28 L-phenylalanine + 29 L-valine  (cytoplasm)

10516. r_YML125C_SP_degradation
   27 H2O + 27 ATP + YML125C_sp => 27 H+ + 27 phosphate + 3 L-glutamate + L-methionine + 27 ADP + 2 L-aspartate + 2 L-glycine + L-asparagine + L-serine + L-histidine + 4 L-isoleucine + L-proline + L-threonine + L-tyrosine + L-leucine + L-lysine + L-valine  (cytoplasm)

10517. r_YML126C_subunit_degradation
   638 H2O + 638 ATP + YML126C_subunit => 638 H+ + 638 phosphate + 23 L-glutamate + 9 L-methionine + 32 L-alanine + 21 L-glutamine + 638 ADP + 33 L-aspartate + 34 L-glycine + 17 L-arginine + 27 L-asparagine + 35 L-serine + 8 L-cysteine + 8 L-histidine + 29 L-isoleucine + 16 L-proline + 31 L-threonine + 4 L-tryptophan + 28 L-tyrosine + 42 L-leucine + 43 L-lysine + 18 L-phenylalanine + 34 L-valine  (cytoplasm)

10518. r_YML130C_SP_degradation
   23 H2O + 23 ATP + YML130C_sp => 23 H+ + 23 phosphate + L-methionine + 4 L-alanine + 23 ADP + 2 L-arginine + L-serine + L-cysteine + L-isoleucine + 4 L-threonine + 3 L-leucine + L-phenylalanine  (cytoplasm)

10519. r_YMR006C_SP_degradation
   24 H2O + 24 ATP + YMR006C_sp => 24 H+ + 24 phosphate + L-methionine + 2 L-alanine + 2 L-glutamine + 24 ADP + L-glycine + L-arginine + L-asparagine + 4 L-serine + 2 L-isoleucine + 5 L-leucine  (cytoplasm)

10520. r_YMR008C_SP_degradation
   28 H2O + 28 ATP + YMR008C_sp => 28 H+ + 28 phosphate + L-glutamate + L-methionine + 3 L-alanine + L-glutamine + 28 ADP + 2 L-asparagine + 3 L-serine + 2 L-threonine + 5 L-leucine + L-lysine + 3 L-valine  (cytoplasm)

10521. r_YMR056C_subunit_degradation
   401 H2O + 401 ATP + YMR056C_subunit => 401 H+ + 401 phosphate + 8 L-glutamate + 10 L-methionine + 27 L-alanine + 13 L-glutamine + 401 ADP + 15 L-aspartate + 34 L-glycine + 18 L-arginine + 7 L-asparagine + 22 L-serine + 3 L-cysteine + 3 L-histidine + 13 L-isoleucine + 5 L-proline + 19 L-threonine + 3 L-tryptophan + 15 L-tyrosine + 37 L-leucine + 21 L-lysine + 20 L-phenylalanine + 17 L-valine  (cytoplasm)

10522. r_YMR058W_SP_degradation
   27 H2O + 27 ATP + YMR058W_sp => 27 H+ + 27 phosphate + 2 L-methionine + 4 L-alanine + L-glutamine + 27 ADP + L-asparagine + 3 L-serine + L-isoleucine + L-threonine + 6 L-leucine + L-phenylalanine + L-valine  (cytoplasm)

10523. r_YMR062C_subunit_degradation
   573 H2O + 573 ATP + YMR062C_subunit => 573 H+ + 573 phosphate + 20 L-glutamate + 13 L-methionine + 34 L-alanine + 15 L-glutamine + 573 ADP + 28 L-aspartate + 32 L-glycine + 13 L-arginine + 29 L-asparagine + 35 L-serine + 7 L-cysteine + 2 L-histidine + 29 L-isoleucine + 10 L-proline + 37 L-threonine + 3 L-tryptophan + 8 L-tyrosine + 41 L-leucine + 35 L-lysine + 18 L-phenylalanine + 33 L-valine  (cytoplasm)

10524. r_YMR083W_subunit_degradation
   487 H2O + 487 ATP + YMR083W_subunit => 487 H+ + 487 phosphate + 20 L-glutamate + 6 L-methionine + 31 L-alanine + 10 L-glutamine + 487 ADP + 18 L-aspartate + 39 L-glycine + 11 L-arginine + 12 L-asparagine + 26 L-serine + 7 L-cysteine + 9 L-histidine + 22 L-isoleucine + 16 L-proline + 19 L-threonine + 5 L-tryptophan + 12 L-tyrosine + 33 L-leucine + 32 L-lysine + 12 L-phenylalanine + 36 L-valine  (cytoplasm)

10525. r_YMR099C_subunit_degradation
   386 H2O + 386 ATP + YMR099C_subunit => 386 H+ + 386 phosphate + 24 L-glutamate + 7 L-methionine + 14 L-alanine + 15 L-glutamine + 386 ADP + 14 L-aspartate + 16 L-glycine + 5 L-arginine + 12 L-asparagine + 17 L-serine + 2 L-cysteine + 9 L-histidine + 17 L-isoleucine + 17 L-proline + 21 L-threonine + 8 L-tryptophan + 12 L-tyrosine + 31 L-leucine + 26 L-lysine + 10 L-phenylalanine + 21 L-valine  (cytoplasm)

10526. r_YMR101C_subunit_degradation
   445 H2O + 445 ATP + YMR101C_subunit => 445 H+ + 445 phosphate + 20 L-glutamate + 15 L-methionine + 13 L-alanine + 9 L-glutamine + 445 ADP + 15 L-aspartate + 12 L-glycine + 19 L-arginine + 17 L-asparagine + 28 L-serine + 5 L-cysteine + 9 L-histidine + 24 L-isoleucine + 14 L-proline + 16 L-threonine + 5 L-tryptophan + 12 L-tyrosine + 33 L-leucine + 32 L-lysine + 25 L-phenylalanine + 21 L-valine  (cytoplasm)

10527. r_YMR108W_subunit_degradation
   893 H2O + 893 ATP + YMR108W_subunit => 893 H+ + 893 phosphate + 39 L-glutamate + 22 L-methionine + 65 L-alanine + 32 L-glutamine + 893 ADP + 32 L-aspartate + 54 L-glycine + 30 L-arginine + 30 L-asparagine + 42 L-serine + 3 L-cysteine + 16 L-histidine + 37 L-isoleucine + 44 L-proline + 43 L-threonine + 7 L-tryptophan + 14 L-tyrosine + 52 L-leucine + 45 L-lysine + 27 L-phenylalanine + 54 L-valine  (cytoplasm)

10528. r_YMR110C_subunit_degradation
   691 H2O + 691 ATP + YMR110C_subunit => 691 H+ + 691 phosphate + 34 L-glutamate + 10 L-methionine + 29 L-alanine + 13 L-glutamine + 691 ADP + 28 L-aspartate + 30 L-glycine + 20 L-arginine + 29 L-asparagine + 39 L-serine + 7 L-cysteine + 11 L-histidine + 48 L-isoleucine + 31 L-proline + 31 L-threonine + 4 L-tryptophan + 20 L-tyrosine + 48 L-leucine + 38 L-lysine + 32 L-phenylalanine + 31 L-valine  (cytoplasm)

10529. r_YMR145C_subunit_degradation
   728 H2O + 728 ATP + YMR145C_subunit => 728 H+ + 728 phosphate + 29 L-glutamate + 11 L-methionine + 47 L-alanine + 19 L-glutamine + 728 ADP + 32 L-aspartate + 33 L-glycine + 25 L-arginine + 22 L-asparagine + 43 L-serine + 2 L-cysteine + 7 L-histidine + 26 L-isoleucine + 21 L-proline + 32 L-threonine + 7 L-tryptophan + 27 L-tyrosine + 59 L-leucine + 51 L-lysine + 24 L-phenylalanine + 44 L-valine  (cytoplasm)

10530. r_YMR189W_subunit_degradation
   1344 H2O + 1344 ATP + YMR189W_subunit => 1344 H+ + 1344 phosphate + 55 L-glutamate + 28 L-methionine + 74 L-alanine + 35 L-glutamine + 1344 ADP + 54 L-aspartate + 62 L-glycine + 42 L-arginine + 53 L-asparagine + 86 L-serine + 17 L-cysteine + 34 L-histidine + 68 L-isoleucine + 57 L-proline + 61 L-threonine + 5 L-tryptophan + 34 L-tyrosine + 116 L-leucine + 63 L-lysine + 35 L-phenylalanine + 56 L-valine  (cytoplasm)